Organism: Rattus norvegicus
Category: Metabolic
Propagated by homology from PW024412

## Description
A triglyceride (TG, triacylglycerol, TAG, or triacylglyceride) is an ester derived from glycerol and three fatty acids. Triglycerides are the main constituents of body fat in humans and other animals, as well as vegetable fat. They are also present in the blood to enable the bidirectional transference of adipose fat and blood glucose from the liver, and are a major component of human skin oils. (Wikipedia) De novo biosynthesis of triglycerides is also known as the phosphatidic acid pathway, and it is mainly associated with the liver and adipose tissue. All membrane-localized enzymes are coloured dark green in the image. First, dihydroxyacetone phosphate (or glycerone phosphate) from glycolysis is used by the cytosolic enzyme glycerol-3-phosphate dehydrogenase [NAD(+)] to synthesize sn-glycerol 3-phosphate. Second, the mitochondrial outer membrane enzyme glycerol-3-phosphate acyltransferase esterifies an acyl-group to the sn-1 position of sn-glycerol 3-phosphate to form 1-acyl-sn-glycerol 3-phosphate (lysophosphatidic acid or LPA). The next three steps are localized to the endoplasmic reticulum membrane. The enzyme 1-acyl-sn-glycerol-3-phosphate acyltransferase converts LPA into phosphatidic acid (1,2-diacyl-sn-glycerol 3-phosphate) by esterifying an acyl-group to the sn-2 position of the glycerol backbone. Next, magnesium-dependent phosphatidate phosphatase catalyzes the conversion of phosphatidic acid into diacylglycerol. Last, the enzyme diacylglycerol O-acyltransferase synthesizes triacylglycerol from diacylglycerol and a fatty acyl-CoA.

## Proteins
Glycerol-3-phosphate dehydrogenase [NAD(+)], cytoplasmic (Gpd1, Q5I0F4)

## Metabolites
cis-Vaccenoyl-CoA; Clupanodonoyl-CoA; Coenzyme A; DG(22:1(13Z)/18:1(11Z)/0:0); Dihydroxyacetone phosphate; Erucoyl-CoA; Glycerol 3-phosphate; Hydrogen Ion; LysoPA(22:1(13Z)/0:0); NAD; NADH; PA(22:1(13Z)/18:1(11Z)); Phosphate; TG(22:1(13Z)/18:1(11Z)/22:5(7Z,10Z,13Z,16Z,19Z)); Water

## Reactions among these elements
1. Dihydroxyacetone phosphate + NADH => Glycerol 3-phosphate + NAD; enzyme: Glycerol-3-phosphate dehydrogenase [NAD(+)], cytoplasmic
2. Erucoyl-CoA + Glycerol 3-phosphate => Coenzyme A + LysoPA(22:1(13Z)/0:0); enzyme: Glycerol-3-phosphate acyltransferase (Gpat2)
3. LysoPA(22:1(13Z)/0:0) + cis-Vaccenoyl-CoA => Coenzyme A + PA(22:1(13Z)/18:1(11Z)); enzyme: 1-Acyl-sn-glycerol-3-phosphate acyltransferase
4. PA(22:1(13Z)/18:1(11Z)) + Water => DG(22:1(13Z)/18:1(11Z)/0:0) + Phosphate; enzyme: Phosphatidate phosphatase
5. DG(22:1(13Z)/18:1(11Z)/0:0) + Clupanodonoyl-CoA => TG(22:1(13Z)/18:1(11Z)/22:5(7Z,10Z,13Z,16Z,19Z)) + Coenzyme A; enzyme: Diacylglycerol O-acyltransferase

Pathway: De Novo Triacylglycerol Biosynthesis TG(22:1(13Z)/18:1(11Z)/22:5(7Z,10Z,13Z,16Z,19Z)) (PW174029)